Beta oxidation of odd-chain fatty acids (mitochondrial) in an organism or community that the file does not name
Subsystem of workspaceFinalTests12thSep (franciscozorrilla/Chalmers-iGEM2018), a genome-scale metabolic model of an organism or community that the file does not name. It holds 37 reactions.

1. Medium-Chain Acyl Coenzyme A Dehydrogenase, EC 1.3.8.7, 1.3.8.8, 1.3.8.9
   FAD + heneicosanoyl-CoA => (2E)-heneicosenoyl-CoA + FADH2  (system)

2. Enoyl Coenzyme A Hydratase, EC 4.2.1.17
   (2E)-heneicosenoyl-CoA + H2O => 3-hydroxyheneicosanoyl-CoA  (system)

3. 3-Hydroxyacyl Coenzyme A Dehydrogenase, EC 1.1.1.35, 1.1.1.211
   3-hydroxyheneicosanoyl-CoA + NAD+ => 3-oxoheneicosanoyl-CoA + H+ + NADH  (system)

4. Acetyl Coenzyme A C-Acyltransferase, EC 2.3.1.16, 1.1.1.211
   3-oxoheneicosanoyl-CoA + CoA => acetyl-CoA + nonadecanoyl-CoA  (system)

5. Medium-Chain Acyl Coenzyme A Dehydrogenase, EC 1.3.8.7, 1.3.8.8, 1.3.8.9
   FAD + nonadecanoyl-CoA => (2E)-nonadecenoyl-CoA + FADH2  (system)

6. Enoyl Coenzyme A Hydratase, EC 4.2.1.17
   (2E)-nonadecenoyl-CoA + H2O => 3-hydroxynonadecanoyl-CoA  (system)

7. 3-Hydroxyacyl Coenzyme A Dehydrogenase, EC 1.1.1.35, 1.1.1.211
   3-hydroxynonadecanoyl-CoA + NAD+ => 3-oxononadecanoyl-CoA + H+ + NADH  (system)

8. Acetyl Coenzyme A C-Acyltransferase, EC 2.3.1.16, 1.1.1.211
   3-oxononadecanoyl-CoA + CoA => acetyl-CoA + heptadecanoyl-CoA  (system)

9. Medium-Chain Acyl Coenzyme A Dehydrogenase, EC 1.3.8.7, 1.3.8.8, 1.3.8.9
   FAD + heptadecanoyl-CoA => (2E)-heptadecenoyl-CoA + FADH2  (system)

10. Enoyl Coenzyme A Hydratase, EC 4.2.1.17
   (2E)-heptadecenoyl-CoA + H2O => 3-hydroxyheptadecanoyl-CoA  (system)

11. 3-Hydroxyacyl Coenzyme A Dehydrogenase, EC 1.1.1.35, 1.1.1.211
   3-hydroxyheptadecanoyl-CoA + NAD+ => 3-oxoheptadecanoyl-CoA + H+ + NADH  (system)

12. Acetyl Coenzyme A C-Acyltransferase, EC 2.3.1.16, 1.1.1.211
   3-oxoheptadecanoyl-CoA + CoA => acetyl-CoA + pentadecanoyl-CoA  (system)

13. Medium-Chain Acyl Coenzyme A Dehydrogenase, EC 1.3.8.7, 1.3.8.8, 1.3.8.9
   FAD + pentadecanoyl-CoA => (2E)-pentadecenoyl-CoA + FADH2  (system)

14. Enoyl Coenzyme A Hydratase, EC 4.2.1.17
   (2E)-pentadecenoyl-CoA + H2O => 3-hydroxypentadecanoyl-CoA  (system)

15. 3-Hydroxyacyl Coenzyme A Dehydrogenase, EC 1.1.1.35, 1.1.1.211
   3-hydroxypentadecanoyl-CoA + NAD+ => 3-oxopentadecanoyl-CoA + H+ + NADH  (system)

16. Acetyl Coenzyme A C-Acyltransferase, EC 2.3.1.16, 1.1.1.211
   3-oxopentadecanoyl-CoA + CoA => acetyl-CoA + tridecanoyl-CoA  (system)

17. Medium-Chain Acyl Coenzyme A Dehydrogenase, EC 1.3.8.7, 1.3.8.8, 1.3.8.9
   FAD + tridecanoyl-CoA => (2E)-tridecenoyl-CoA + FADH2  (system)

18. Enoyl Coenzyme A Hydratase, EC 4.2.1.17
   (2E)-tridecenoyl-CoA + H2O => 3-hydroxytridecanoyl-CoA  (system)

19. 3-Hydroxyacyl Coenzyme A Dehydrogenase, EC 1.1.1.35, 1.1.1.211
   3-hydroxytridecanoyl-CoA + NAD+ => 3-oxotridecanoyl-CoA + H+ + NADH  (system)

20. Acetyl Coenzyme A C-Acyltransferase, EC 2.3.1.16, 1.1.1.211
   3-oxotridecanoyl-CoA + CoA => acetyl-CoA + undecanoyl-CoA  (system)

21. Medium-Chain Acyl Coenzyme A Dehydrogenase, EC 1.3.8.7
   FAD + undecanoyl-CoA => (2E)-undecenoyl-CoA + FADH2  (system)

22. Enoyl Coenzyme A Hydratase, EC 4.2.1.17
   (2E)-undecenoyl-CoA + H2O => 3-hydroxyundecanoyl-CoA  (system)

23. 3-Hydroxyacyl Coenzyme A Dehydrogenase, EC 1.1.1.35, 1.1.1.211
   3-hydroxyundecanoyl-CoA + NAD+ => 3-oxoundecanoyl-CoA + H+ + NADH  (system)

24. Acetyl Coenzyme A C-Acyltransferase, EC 2.3.1.16, 1.1.1.211
   3-oxoundecanoyl-CoA + CoA => acetyl-CoA + nonanoyl-CoA  (system)

25. Medium-Chain Acyl Coenzyme A Dehydrogenase, EC 1.3.8.7
   FAD + nonanoyl-CoA => (2E)-nonenoyl-CoA + FADH2  (system)

26. Enoyl Coenzyme A Hydratase, EC 4.2.1.17
   (2E)-nonenoyl-CoA + H2O => 3-hydroxynonanoyl-CoA  (system)

27. 3-Hydroxyacyl Coenzyme A Dehydrogenase, EC 1.1.1.35, 1.1.1.211
   3-hydroxynonanoyl-CoA + NAD+ => 3-oxononanoyl-CoA + H+ + NADH  (system)

28. Acetyl Coenzyme A C-Acyltransferase, EC 2.3.1.16, 1.1.1.211
   3-oxononanoyl-CoA + CoA => acetyl-CoA + heptanoyl-CoA  (system)

29. Medium-Chain Acyl Coenzyme A Dehydrogenase, EC 1.3.8.7
   FAD + heptanoyl-CoA => (2E)-heptenoyl-CoA + FADH2  (system)

30. Enoyl Coenzyme A Hydratase, EC 4.2.1.17
   (2E)-heptenoyl-CoA + H2O => 3-hydroxyheptanoyl-CoA  (system)

31. 3-Hydroxyacyl Coenzyme A Dehydrogenase, EC 1.1.1.35, 1.1.1.211
   3-hydroxyheptanoyl-CoA + NAD+ => 3-oxoheptanoyl-CoA + H+ + NADH  (system)

32. Acetyl Coenzyme A C-Acyltransferase, EC 2.3.1.16, 1.1.1.211
   3-oxoheptanoyl-CoA + CoA => acetyl-CoA + pentanoyl-CoA  (system)

33. 2-Methyl-Branched-Chain-Enoyl Coenzyme A Reductase, EC 1.3.8.5
   FAD + pentanoyl-CoA => (2E)-pentenoyl-CoA + FADH2  (system)

34. Enoyl Coenzyme A Hydratase, EC 4.2.1.17
   (2E)-pentenoyl-CoA + H2O => 3-hydroxypentanoyl-CoA  (system)

35. 3-Hydroxyacyl Coenzyme A Dehydrogenase, EC 1.1.1.35, 1.1.1.211
   3-hydroxypentanoyl-CoA + NAD+ => 3-oxopentanoyl-CoA + H+ + NADH  (system)

36. Acetyl Coenzyme A C-Acyltransferase, EC 2.3.1.16, 1.1.1.211
   3-oxopentanoyl-CoA + CoA => acetyl-CoA + propanoyl-CoA  (system)

37. HMR 3396
   (10Z)-heptadecenoyl-CoA + 7 CoA + 6 FAD + 7 H2O + 7 NAD+ => 7 acetyl-CoA + 6 FADH2 + 7 H+ + 7 NADH + propanoyl-CoA  (system)